# Aminobenzoate degradation - Bacillus thuringiensis MC28
KEGG pathway btm00627
Organism: Bacillus thuringiensis MC28 (Prokaryotes > Bacteria > Bacilli > Bacillus)
The steps and any description are KEGG's general ones. This genome's genes are matched to them by orthology.
Class: Metabolism > Xenobiotics biodegradation and metabolism

## Reactions
- Parathion => Paraoxon. Parathion + [Reduced NADPH---hemoprotein reductase] + Oxygen <=> Paraoxon + [Oxidized NADPH---hemoprotein reductase] + Sulfur + H2O (R05259, EC 1.14.14.1). Catalysed by cytochrome P450 / NADPH-cytochrome P450 reductase: MC28_2359.
- Benzamide => Benzoate. Benzamide + H2O <=> Benzoate + Ammonia (R05590, EC 3.5.1.4). Catalysed by amidase: MC28_1129, MC28_1282, MC28_1792.
- 3-Hydroxy-5-oxohexanoate => 3-Hydroxy-5-oxohexanoyl-CoA. 3-Hydroxy-5-oxohexanoate + Acetyl-CoA <=> 3-Hydroxy-5-oxohexanoyl-CoA + Acetate (R07832, EC 2.8.3.8). Catalysed by acetate CoA/acetoacetate CoA-transferase alpha subunit: MC28_1465.
